kojibiose degradation in an organism or community that the file does not name
Subsystem of filtered-Reactions.tbl (DriesClose/Validation-PaRMMoSaHN), a genome-scale metabolic model of an organism or community that the file does not name. It holds 4 reactions and 4 genes.

- Phosphate + 2-alpha-D-Glucosyl-D-glucose => D-Glucose + beta-D-Glucose 1-phosphate in the cytosol. 2-alpha-D-glucosyl-D-glucose:phosphate beta-D-glucosyltransferase (EC 2.4.1.230), encoded by KDHFCO_02365 or KDHFCO_02535 or KDHFCO_03935.
- beta-D-Glucose 1-phosphate <=> beta-D-Glucose 6-phosphate in the cytosol. beta-D-Glucose 1-phosphate 1,6-phosphomutase (EC 5.4.2.6), encoded by KDHFCO_02370.
- Phosphate + 2-alpha-D-Glucosyl-D-glucose => beta-D-Glucose + beta-D-Glucose 1-phosphate in the cytosol. 2-alpha-D-glucosyl-D-glucose:phosphate beta-D-glucosyltransferase (EC 2.4.1.230), encoded by KDHFCO_02365 or KDHFCO_02535 or KDHFCO_03935.
- Phosphate + 2-alpha-D-Glucosyl-D-glucose => beta-D-Glucose 1-phosphate + ALPHA-D-GLUCOSE in the cytosol. 2-alpha-D-glucosyl-D-glucose:phosphate beta-D-glucosyltransferase (EC 2.4.1.230), encoded by KDHFCO_02365 or KDHFCO_02535 or KDHFCO_03935.

Genes: KDHFCO_02370, KDHFCO_02365, KDHFCO_02535, KDHFCO_03935